Caccovivens_sp930990975_corn_gapFilled_adapted (ParkinsonLab/Chicken_microbiome): Arginine and proline metabolism
Organism: an organism or community that the file does not name
6 reactions.
The model file names no subsystems; reactions are grouped by the subsystem or pathway that their identifiers have in BiGG, VMH, KEGG or MetaCyc, so a group may be only a fragment of its pathway.

reaction | equation | compartment | EC | gene rule | PMID
L-Arginine iminohydrolase | H2O + L-Arginine → NH3 + Citrulline | cytosol | 3.5.3.6 | - | -
Carbamoyl-phosphate:L-ornithine carbamoyltransferase | Ornithine + Carbamoylphosphate ⇌ Phosphate + H+ + Citrulline | cytosol | 2.1.3.3 | - | -
L-ornithine carboxy-lyase (putrescine-forming) | H+ + Ornithine → CO2 + Putrescine | cytosol | 4.1.1.17 | - | -
carboxyspermidine:NADP+ oxidoreductase | H+ + NADPH + Putrescine + L-Aspartate4-semialdehyde ⇌ H2O + NADP + (2S)-2-amino-5-[(3-aminopropyl)amino]pentanoate | cytosol | 1.5.1.-, 1.5.1.43 | - | -
carboxyspermidine carboxy-lyase (spermidine-forming) | H+ + (2S)-2-amino-5-[(3-aminopropyl)amino]pentanoate → CO2 + Spermidine | cytosol | 4.1.1.-, 4.1.1.96 | - | -
L-ornithine ammonia-lyase (cyclizing; L-proline-forming) | Ornithine → L-Proline + NH3 | cytosol | 4.3.1.12 | - | -